One subsystem of AGORA2 Enterococcus faecalis R712, a genome-scale metabolic model of Enterococcus faecalis R712, version 2.01: 190 reactions and 138 genes.

reaction | equation | compartment | EC | gene rule | PMID
Demand for ATP, Cytosolic | ATP + H2O → ADP + H+ + phosphate | cytosol | - | - | -
DNA replication | → DNA replication | cytosol | - | HMPREF9377_RS07600 and (WP_002360352.1 or HMPREF9377_RS07970) and HMPREF9377_RS07910 and HMPREF9377_RS06295 and (HMPREF9377_RS06300 or WP_002356013.1) and HMPREF9377_RS10575 and HMPREF9377_RS14545 and unknown gene and HMPREF9377_RS05965 and HMPREF9377_RS07595 and HMPREF9377_RS17480 and unknown gene and HMPREF9377_RS15540 and (HMPREF9377_RS08050 or WP_002390232.1 or WP_002369423.1) and (WP_002369043.1 or HMPREF9377_RS14895 or HMPREF9377_RS05035 or WP_000615486.1 or HMPREF9377_RS11220 or WP_002364599.1 or HMPREF9377_RS17635 or HMPREF9377_RS06265 or WP_002368205.1 or WP_002365911.1 or WP_002368093.1) and HMPREF9377_RS17855 and (HMPREF9377_RS06280 or WP_002359210.1) and HMPREF9377_RS07965 and (HMPREF9377_RS06275 or WP_002383521.1) and HMPREF9377_RS17720 and (HMPREF9377_RS08645 or HMPREF9377_RS11595) and HMPREF9377_RS17475 and (WP_002357484.1 or HMPREF9377_RS07440) | -
Protein biosynthesis | → Protein biosynthesis | cytosol | - | HMPREF9377_RS06735 and HMPREF9377_RS15915 and HMPREF9377_RS06715 and HMPREF9377_RS06665 and HMPREF9377_RS15910 and (HMPREF9377_RS18460 or HMPREF9377_RS06415 or HMPREF9377_RS05330 or HMPREF9377_RS15385) and HMPREF9377_RS10780 and HMPREF9377_RS06660 and HMPREF9377_RS14835 and HMPREF9377_RS12340 and HMPREF9377_RS06710 and HMPREF9377_RS06720 and HMPREF9377_RS06635 and (WP_002368448.1 or HMPREF9377_RS17845) and HMPREF9377_RS06625 and HMPREF9377_RS06745 and HMPREF9377_RS06700 and (HMPREF9377_RS16805 or HMPREF9377_RS16410) and HMPREF9377_RS05785 and (HMPREF9377_RS06405 or HMPREF9377_RS05985) and HMPREF9377_RS10880 and HMPREF9377_RS06750 and HMPREF9377_RS07220 and HMPREF9377_RS06615 and HMPREF9377_RS06450 and HMPREF9377_RS06655 and HMPREF9377_RS06630 and HMPREF9377_RS10460 and HMPREF9377_RS06670 and HMPREF9377_RS15320 and HMPREF9377_RS08175 and HMPREF9377_RS0103340 and HMPREF9377_RS06260 and HMPREF9377_RS17490 and HMPREF9377_RS17810 and HMPREF9377_RS06780 and HMPREF9377_RS06270 and HMPREF9377_RS17495 and HMPREF9377_RS10750 and HMPREF9377_RS09180 and HMPREF9377_RS05340 and HMPREF9377_RS11820 and (HMPREF9377_RS10195 or HMPREF9377_RS17020) and HMPREF9377_RS17500 and HMPREF9377_RS04360 and HMPREF9377_RS04000 and HMPREF9377_RS18375 and (HMPREF9377_RS11030 or HMPREF9377_RS12775) and HMPREF9377_RS06785 and HMPREF9377_RS10400 and HMPREF9377_RS15325 and HMPREF9377_RS11750 and HMPREF9377_RS06705 and HMPREF9377_RS12365 and unknown gene and HMPREF9377_RS15315 and HMPREF9377_RS12025 and HMPREF9377_RS06695 and HMPREF9377_RS09450 and HMPREF9377_RS09455 and HMPREF9377_RS06675 and HMPREF9377_RS06680 and HMPREF9377_RS04370 and HMPREF9377_RS0103345 and (WP_002385414.1 or HMPREF9377_RS06475) and HMPREF9377_RS06305 and HMPREF9377_RS12015 and HMPREF9377_RS06740 and HMPREF9377_RS06755 and HMPREF9377_RS11745 and HMPREF9377_RS06725 and HMPREF9377_RS06730 and (HMPREF9377_RS06685 or HMPREF9377_RS18465 or HMPREF9377_RS06400) and HMPREF9377_RS18380 and HMPREF9377_RS10755 and HMPREF9377_RS06250 and HMPREF9377_RS06690 | -
RNA transcription | → RNA transcription | cytosol | - | HMPREF9377_RS07875 and HMPREF9377_RS06620 and HMPREF9377_RS09090 and unknown gene and HMPREF9377_RS18350 and HMPREF9377_RS17725 and (HMPREF9377_RS06310 or WP_002356011.1) and HMPREF9377_RS14840 and unknown gene and HMPREF9377_RS18345 and HMPREF9377_RS08690 and HMPREF9377_RS08045 and HMPREF9377_RS09095 | -
Boundary reactions, cytosol, leaves the system: 2-(Hydroxymethyl)phenol; 4-Hydroxy-benzyl alcohol; 5-deoxyribose; 5-Methylthio-D-ribose; glycolaldehyde; Hydroquinone; Sodium; teichuronic acid (GlcA + GalNac, 45 repeating unit).
Boundary reactions, cytosol, both ways: 4,5-dihydroxy-2,3-pentanedione; Produced biomass; Peptidoglycan polymer (n-1 subunits).
Boundary reactions, extracellular space, both ways: 1,5-Diaminopentane; 2-Oxobutanoate; L-dopa; 4-Aminobenzoate; 4-Amino-5-hydroxymethyl-2-methylpyrimidine; 5-Fluorouracil; 5-Methyltetrahydrofolate; 7-Aminoclonazepam; chenodeoxycholate; Acetate; Acetaldehyde; N-acetyl-D-glucosamine; (R)-Acetoin; Adenine; Adenosine; Adenosylcobalamin; L-alanine; L-alanyl-L-aspartate; L-alanyl-L-glutamine; L-alanyl-L-glutamate; L-alanylglycine; L-alanyl-L-histidine; L-alanyl-L-leucine; L-alanyl-L-threonine; Allantoin; 7-Amino Nitrozepam; L-arabinose; Arbutin; L-arginine; Arsenobetaine; L-asparagine; L-aspartate; Biotin; calcium(2+); Cob(I)alamin; Cob(II)alamin; Cadmium; cellobiose; L-cysteinylglycine; Chloramphenicol; Choline; Cholate; Choline sulfate; Citrate; Chloride; Carbon dioxide; Co2+; L-Carnitine; cytosine; crotonobetaine; Cu2+; L-cysteine; Clonazepam; deoxycholic acid; Dextrin; Gemcitabine; 2,2-Difluorodeoxyuridine; glycochenodeoxycholate; Dopamine; 2-deoxy-D-ribose; Ethanolamine; Ethanol; 5-Fluorocytosine; Fe2+; Fe3+; Ferrichrome; Folate; Formate; D-Fructose; D-Galactose; galactitol; D-Glucosamine; gamma-butyrobetaine; glycocholate; D-glucose; D-gluconate; L-glutamine; L-glutamate; Glycine; Glycyl-L-asparagine; Glycyl-L-aspartate; glycine betaine; Glycerol; Gly-Cys; Glycyl-L-glutamine; Glycyl-L-glutamate; Glycylleucine; Glycyl-L-methionine; Glycylphenylalanine; Glycylproline; Glycyl-L-tyrosine; Guanine; proton; Water; Hydrogen sulfide; Hg2+; L-histidine; Hypoxanthine; L-isoleucine; potassium; Kestose (2 fru, 1 glc inulin-type fructo-oligosaccharide); Kestopentaose (4 fru, 1 glc inulin-type fructo-oligosaccharide); Kestotetraose (3 fru, 1 glc inulin-type fructo-oligosaccharide); D-lactate; L-lactate; Lactulose; Lactose; L-leucine; L-lysine; L-malate; Maltose; Maltohexaose; maltotriose; D-Mannose; D-Methionine; L-methionine; L-methionyl-L-alanine; L-methionine-R-sulfoxide; L-Methionine Sulfoxide; magnesium; Mn2+; D-Mannitol; Menaquinone 7; Menaquinone 8; Sodium; Nicotinate; Nitrosochloramphenicol; Ammonium; NMN; Nitrite; Nitrate; Nitrazepam, Benzalin, Neozepam; O2; Ornithine; Lead; L-phenylalanine; Protoheme; hydrogenphosphate; (R)-Pantothenate; Diphosphate; L-proline; Putrescine; Pyridoxamine; Pyridoxal; Pyridoxine; Pyruvate; Ubiquinone-8; R406; R788 (Fostamatinib); D-ribose.
Boundary reactions, extracellular space, both ways: Riboflavin; Salicin; D-glucitol; L-serine; sulfate; Spermidine; Succinate; Sucrose; Taurine; taurocholate; taurochenodeoxycholate; Taurodeoxycholic acid; 5,6,7,8-Tetrahydrofolate; Thiamin; L-threonine; trimethylamine; Trimethylamine N-oxide; Trehalose; L-tryptophan; Tyramine; L-tyrosine; uracil; L-valine; Xanthine; Zinc.

Genes: HMPREF9377_RS07600, WP_002360352.1, HMPREF9377_RS07970, HMPREF9377_RS07910, HMPREF9377_RS06295, HMPREF9377_RS06300, WP_002356013.1, HMPREF9377_RS10575, HMPREF9377_RS14545, HMPREF9377_RS05965, HMPREF9377_RS07595, HMPREF9377_RS17480, HMPREF9377_RS15540, HMPREF9377_RS08050, WP_002390232.1, WP_002369423.1, WP_002369043.1, HMPREF9377_RS14895, HMPREF9377_RS05035, WP_000615486.1, HMPREF9377_RS11220, WP_002364599.1, HMPREF9377_RS17635, HMPREF9377_RS06265, WP_002368205.1, WP_002365911.1, WP_002368093.1, HMPREF9377_RS17855, HMPREF9377_RS06280, WP_002359210.1, HMPREF9377_RS07965, HMPREF9377_RS06275, WP_002383521.1, HMPREF9377_RS17720, HMPREF9377_RS08645, HMPREF9377_RS11595, HMPREF9377_RS17475, WP_002357484.1, HMPREF9377_RS07440, HMPREF9377_RS06735, HMPREF9377_RS15915, HMPREF9377_RS06715, HMPREF9377_RS06665, HMPREF9377_RS15910, HMPREF9377_RS18460, HMPREF9377_RS06415, HMPREF9377_RS05330, HMPREF9377_RS15385, HMPREF9377_RS10780, HMPREF9377_RS06660, HMPREF9377_RS14835, HMPREF9377_RS12340, HMPREF9377_RS06710, HMPREF9377_RS06720, HMPREF9377_RS06635, WP_002368448.1, HMPREF9377_RS17845, HMPREF9377_RS06625, HMPREF9377_RS06745, HMPREF9377_RS06700, HMPREF9377_RS16805, HMPREF9377_RS16410, HMPREF9377_RS05785, HMPREF9377_RS06405, HMPREF9377_RS05985, HMPREF9377_RS10880, HMPREF9377_RS06750, HMPREF9377_RS07220, HMPREF9377_RS06615, HMPREF9377_RS06450, HMPREF9377_RS06655, HMPREF9377_RS06630, HMPREF9377_RS10460, HMPREF9377_RS06670, HMPREF9377_RS15320, HMPREF9377_RS08175, HMPREF9377_RS0103340, HMPREF9377_RS06260, HMPREF9377_RS17490, HMPREF9377_RS17810, HMPREF9377_RS06780, HMPREF9377_RS06270, HMPREF9377_RS17495, HMPREF9377_RS10750, HMPREF9377_RS09180, HMPREF9377_RS05340, HMPREF9377_RS11820, HMPREF9377_RS10195, HMPREF9377_RS17020, HMPREF9377_RS17500, HMPREF9377_RS04360, HMPREF9377_RS04000, HMPREF9377_RS18375, HMPREF9377_RS11030, HMPREF9377_RS12775, HMPREF9377_RS06785, HMPREF9377_RS10400, HMPREF9377_RS15325, HMPREF9377_RS11750, HMPREF9377_RS06705, HMPREF9377_RS12365, HMPREF9377_RS15315, HMPREF9377_RS12025, HMPREF9377_RS06695, HMPREF9377_RS09450, HMPREF9377_RS09455, HMPREF9377_RS06675, HMPREF9377_RS06680, HMPREF9377_RS04370, HMPREF9377_RS0103345, WP_002385414.1, HMPREF9377_RS06475, HMPREF9377_RS06305, HMPREF9377_RS12015, HMPREF9377_RS06740, HMPREF9377_RS06755, HMPREF9377_RS11745, HMPREF9377_RS06725, HMPREF9377_RS06730, HMPREF9377_RS06685, HMPREF9377_RS18465, HMPREF9377_RS06400, HMPREF9377_RS18380, HMPREF9377_RS10755, HMPREF9377_RS06250, HMPREF9377_RS06690, HMPREF9377_RS07875, HMPREF9377_RS06620, HMPREF9377_RS09090, HMPREF9377_RS18350, HMPREF9377_RS17725, HMPREF9377_RS06310, WP_002356011.1, HMPREF9377_RS14840, HMPREF9377_RS18345, HMPREF9377_RS08690, HMPREF9377_RS08045, HMPREF9377_RS09095

Subsystem: Exchange/demand reaction